One carbon pool by folate in Pauljensenia hongkongensis
Subsystem of 178339.10 (emmamglass/ProbioticsAndWomensHealth), a genome-scale metabolic model of Pauljensenia hongkongensis. It holds 12 reactions and 7 genes.
The model file names no subsystems; reactions are grouped by the subsystem or pathway that their identifiers have in BiGG, VMH, KEGG or MetaCyc, so a group may be only a fragment of its pathway.
Gene identifiers with a prefix, such as naj:B1756_10535, appear to be sequence matches in KEGG and can belong to other species.

1. RXN-6321, EC 2.1.2.10
   5-Formyltetrahydrofolate + H+ => 5-10-Methenyltetrahydrofolate + H2O  (cytosol)
   Genes: naj:B1756_10535

2. N2-Formyl-N1-(5-phospho-D-ribosyl)glycinamide formyltransferase, EC 2.1.2.2
   2 H+ + Tetrahydrofolate + N-Formyl-GAR <=> GAR + H2O + 5-10-Methenyltetrahydrofolate  (cytosol)
   Genes: soo:FBF35_05525

3. Methenyltetrahydrofolate Cyclohydrolase, EC 3.5.4.9
   H+ + 10-Formyltetrahydrofolate <=> H2O + 5-10-Methenyltetrahydrofolate  (cytosol)
   Genes: soo:FBF35_08180

4. Methylenetetrahydrofolate Dehydrogenase (Nadp+), EC 1.5.1.5
   NADPH + 5-10-Methenyltetrahydrofolate <=> NADP + 5-10-Methylenetetrahydrofolate  (cytosol)
   Genes: soo:FBF35_08180

5. 10-Formyltetrahydrofolate:L-methionyl-tRNA N-formyltransferase, EC 2.1.2.9
   10-Formyltetrahydrofolate + L-Methionyl-tRNA <=> N-Formylmethionyl-tRNA + H+ + Tetrahydrofolate  (cytosol)
   Genes: amy:ADJ76_03195

6. 5,6,7,8-Tetrahydrofolate:Nadp+ Oxidoreductase, EC 1.5.1.3
   Folate + 2 NADPH + 2 H+ <=> 2 NADP + Tetrahydrofolate  (cytosol)
   Genes: amy:ADJ76_01740

7. 5,6,7,8-tetrahydrofolate:NADP+ oxidoreductase, EC 1.5.1.3
   NADP + Tetrahydrofolate <=> NADPH + H+ + Dihydrofolate  (cytosol)
   Genes: amy:ADJ76_01740

8. Dihydrofolate:NAD+ oxidoreductase, EC 1.5.1.3
   NAD + Dihydrofolate <=> NADH + H+ + Folate  (cytosol)
   Genes: amy:ADJ76_01740

9. 5,6,7,8-Tetrahydrofolate:NAD+ oxidoreductase, EC 1.5.1.3
   2 NAD + Tetrahydrofolate <=> 2 NADH + 2 H+ + Folate  (cytosol)
   Genes: amy:ADJ76_01740

10. Dihydrofolate:NADP+ oxidoreductase, EC 1.5.1.3
   NADP + Dihydrofolate <=> NADPH + H+ + Folate  (cytosol)
   Genes: amy:ADJ76_01740

11. 5,6,7,8-Tetrahydrofolate:NAD+ oxidoreductase, EC 1.5.1.3
   NADH + H+ + Dihydrofolate <=> NAD + Tetrahydrofolate  (cytosol)
   Genes: amy:ADJ76_01740

12. 5-Formyltetrahydrofolate Cyclo-Ligase, EC 6.3.3.2
   ATP + 5-Formyltetrahydrofolate => ADP + Phosphate + 5-10-Methenyltetrahydrofolate  (cytosol)
   Genes: lpil:LIP_0154 or soo:FBF35_08870

Genes: naj:B1756_10535, amy:ADJ76_03195, soo:FBF35_05525, soo:FBF35_08180, lpil:LIP_0154, soo:FBF35_08870, amy:ADJ76_01740